# Sulfur cycle - Amycolatopsis bartoniae
KEGG pathway abar01320
Organism: Amycolatopsis bartoniae (Prokaryotes > Bacteria > Actinomycetota > Amycolatopsis)
Derived from the reference map by orthology, which does not show that the pathway is active here.
Class: Pathway map

Assimilatory sulfate reduction, sulfate => H2S (module M00176, complete in this genome)
Step 1: Sulfate => Adenylyl sulfate. ATP + Sulfate <=> Diphosphate + Adenylyl sulfate (R00529, EC 2.7.7.4). Catalysed by bifunctional enzyme CysN/CysC: cysC (AMYBAR_002018), cysC (AMYBAR_003209); sulfate adenylyltransferase subunit 1: AMYBAR_001786; sulfate adenylyltransferase subunit 2: cysD (AMYBAR_001787), cysD (AMYBAR_002017), cysD (AMYBAR_003210).
Step 2: Adenylyl sulfate => 3'-Phosphoadenylyl sulfate. ATP + Adenylyl sulfate <=> ADP + 3'-Phosphoadenylyl sulfate (R00509, EC 2.7.1.25). Catalysed by bifunctional enzyme CysN/CysC: cysC.
Step 3: 3'-Phosphoadenylyl sulfate => Sulfite. Thioredoxin + 3'-Phosphoadenylyl sulfate <=> Thioredoxin disulfide + Sulfite + Adenosine 3',5'-bisphosphate (R02021, EC 1.8.4.8). Catalysed by phosphoadenosine phosphosulfate reductase: AMYBAR_001788.
Step 4: Sulfite => Hydrogen sulfide. Hydrogen sulfide + 6 Oxidized ferredoxin + 3 H2O <=> Sulfite + 6 Reduced ferredoxin + 6 H+ (R00859, EC 1.8.7.1). Catalysed by sulfite reductase (ferredoxin): AMYBAR_001790.

Further reactions
* Hydrogen sulfide => L-Cysteine. O-Acetyl-L-serine + Hydrogen sulfide <=> L-Cysteine + Acetate (R00897, EC 2.5.1.47). Catalysed by cysteine synthase: AMYBAR_005283.

Modules complete in this genome
* Cysteine biosynthesis, serine => cysteine (M00021)
* Assimilatory sulfate reduction, sulfate => H2S (M00176)
